A KEGG organism pathway
Organism: Xanthomonas citri subsp. citri UI6 (Prokaryotes > Bacteria > other Gammaproteobacteria > Xanthomonas)
The steps and any description are KEGG's general ones. This genome's genes are matched to them by orthology.

[Reaction sequence 1]
(1) L-Glutamate => gamma-L-Glutamyl-L-cysteine. ATP + L-Glutamate + L-Cysteine <=> ADP + Orthophosphate + gamma-L-Glutamyl-L-cysteine (R00894, EC 6.3.2.2). Catalysed by glutamate---cysteine ligase: J158_00848.
(2) gamma-L-Glutamyl-L-cysteine => Glutathione. ATP + gamma-L-Glutamyl-L-cysteine + Glycine <=> ADP + Orthophosphate + Glutathione (R00497, EC 6.3.2.3). Catalysed by glutathione synthase: J158_03265.

[Further reactions]
  NADPH + Glutathione disulfide => NADP+ + Glutathione. 2 Glutathione + NADP+ <=> Glutathione disulfide + NADPH + H+ (R00115, EC 1.8.1.7). Catalysed by glutathione reductase (NADPH): J158_02919.
  Glutathione => Glutathione disulfide. Hydrogen peroxide + 2 Glutathione <=> Glutathione disulfide + 2 H2O (R00274, EC 1.11.1.9). Catalysed by glutathione peroxidase: J158_01600, J158_01698, J158_04481.
  Glutathione => Cys-Gly + L-Glutamate. Glutathione + H2O <=> Cys-Gly + L-Glutamate (R00494, EC 3.4.19.13). Catalysed by gamma-glutamyltranspeptidase / glutathione hydrolase: J158_02688, J158_03613.
  Cys-Gly => Glycine + L-Cysteine. Cys-Gly + H2O <=> L-Cysteine + Glycine (R00899, EC 3.4.11.1). Catalysed by leucyl aminopeptidase: J158_03717, J158_04118.
  Glutathione + L-Amino acid => (5-L-Glutamyl)-L-amino acid + Cys-Gly. Glutathione + L-Amino acid <=> Cys-Gly + (5-L-Glutamyl)-L-amino acid (R01262, EC 2.3.2.2). Catalysed by gamma-glutamyltranspeptidase / glutathione hydrolase: J158_02688, J158_03613.
  RX + Glutathione => R-S-Glutathione. RX + Glutathione <=> Halide + R-S-Glutathione (R03522, EC 2.5.1.18). Catalysed by glutathione S-transferase: J158_01018, J158_01131, J158_01437, J158_01604, J158_01617, J158_02385, J158_02556, J158_02626, J158_03366, J158_03973, J158_04487.
  R-S-Glutathione => R-S-Cysteinylglycine + L-Glutamate. R-S-Glutathione + H2O <=> R-S-Cysteinylglycine + L-Glutamate (R03916, EC 2.3.2.2). Catalysed by gamma-glutamyltranspeptidase / glutathione hydrolase: J158_02688, J158_03613.
  R-S-Cysteinylglycine => S-Substituted L-cysteine + Glycine. R-S-Cysteinylglycine + H2O <=> S-Substituted L-cysteine + Glycine (R04951, EC 3.4.11.1). Catalysed by leucyl aminopeptidase: J158_03717, J158_04118.
  Glutathione => Glutathione disulfide. 2 Glutathione + ROOH <=> Glutathione disulfide + H2O + ROH (R12578, EC 1.11.1.27). Catalysed by glutaredoxin/glutathione-dependent peroxiredoxin: J158_01281.
  NADP+ => NADPH. Isocitrate + NADP+ <=> 2-Oxoglutarate + CO2 + NADPH + H+ (R00267, EC 1.1.1.42). Catalysed by isocitrate dehydrogenase: J158_03989.
  NADP+ => NADPH. 6-Phospho-D-gluconate + NADP+ <=> D-Ribulose 5-phosphate + CO2 + NADPH + H+ (R01528, EC 1.1.1.44). Catalysed by 6-phosphogluconate dehydrogenase: J158_00798.
  NADP+ => NADPH. beta-D-Glucose 6-phosphate + NADP+ <=> D-Glucono-1,5-lactone 6-phosphate + NADPH + H+ (R02736, EC 1.1.1.363, 1.1.1.49). Catalysed by glucose-6-phosphate 1-dehydrogenase: J158_02219, J158_04212.
  Putrescine => Spermidine. S-Adenosylmethioninamine + Putrescine <=> 5'-Methylthioadenosine + Spermidine (R01920, EC 2.5.1.16). Catalysed by spermidine synthase: J158_04079.
  Cadaverine => Aminopropylcadaverine. S-Adenosylmethioninamine + Cadaverine <=> 5'-Methylthioadenosine + Aminopropylcadaverine (R08359, EC 2.5.1.16). Catalysed by spermidine synthase: J158_04079.

Name of this pathway: Glutathione metabolism - Xanthomonas citri subsp. citri UI6
KEGG pathway xcj00480
Class: Metabolism > Metabolism of other amino acids

[Modules complete in this genome]
  Glutathione biosynthesis, glutamate => glutathione (M00118)
